One subsystem of Pseudomonas putida KT2440 SEED model (ModelSEED/ProjectNotebooks), a genome-scale metabolic model of Pseudomonas putida KT2440: 4 reactions and 9 genes.

- NAD + (S)-3-Hydroxybutyryl-CoA <=> NADH + H+ + Acetoacetyl-CoA in the cytosol. (S)-3-Hydroxybutanoyl-CoA:NAD+ oxidoreductase (EC 1.1.1.35), encoded by (peg.2027) or (peg.2115) or (peg.299).
- (S)-3-Hydroxybutyryl-CoA <=> (R)-3-Hydroxybutanoyl-CoA in the cytosol. (S)-3-Hydroxybutanoyl-CoA 3-epimerase (EC 5.1.2.3), encoded by (peg.2027) or (peg.2115).
- (R)-3-Hydroxybutanoyl-CoA <=> H2O + Crotonyl-CoA in the cytosol. (3R)-3-Hydroxybutanoyl-CoA hydro-lyase (EC 4.2.1.55), encoded by peg.298.
- NADH + H+ + Crotonyl-CoA => NAD + Butyryl-CoA in the cytosol. Butanoyl-CoA:(acceptor) 2,3-oxidoreductase (EC 1.3.1.44), encoded by (peg.1878) or (peg.2195) or (peg.3459) or (peg.3604) or (peg.3687).

Genes: peg.2027, peg.2115, peg.299, peg.1878, peg.2195, peg.3459, peg.3604, peg.3687, peg.298

Subsystem: Acetyl-CoA fermentation to Butyrate